One subsystem of AGORA 1.03 Bacteroides sp. D1, a genome-scale metabolic model of Bacteroides sp. D1: 3 reactions and 1 gene.

1. Cobinamide adenyltransferase, EC 2.5.1.17
   ATP + Cobinamide + H+ <=> Adenosyl cobinamide + triphosphate(5-)  (cytosol)
   Genes: 556258.5.peg.707

2. cob(I)alamin adenosyltransferase, EC 2.5.1.17
   ATP + Cob(I)alamin + H+ <=> Adenosylcobalamin + triphosphate(5-)  (cytosol)
   Genes: 556258.5.peg.707

3. cob(I)yrinic acid a,c-diamide adenosyltransferase, EC 2.5.1.17
   ATP + Cob(I)yrinate a,c diamide + H+ => Adenosyl cobyrinate diamide + triphosphate(5-)  (cytosol)
   Genes: 556258.5.peg.707

Subsystem: Vitamin B12 metabolism